menaquinol-4 biosynthesis I in Hyphomicrobium nitrativorans
Subsystem of Hyphomicrobium-nitrativorans (paromita98/RECONSTRUCTION-OF-GENOME-SCALE-METABOLIC-MODEL), a genome-scale metabolic model of Hyphomicrobium nitrativorans. It holds 3 reactions and 1 gene.

- S-Adenosyl-L-methionine + Demethylphylloquinone → H+ + S-Adenosyl-homocysteine + Vitamin K1 in the cytosol. rxn04674 (EC 2.1.1.163), encoded by NC_022997_1_1574480_1573734.
- S-Adenosyl-L-methionine + 2-Demethylmenaquinol 8 → H+ + S-Adenosyl-homocysteine + Menaquinol 8 in the cytosol. S-adenosylmethione:2-demthylmenaquinole methyltransferase (menaquinone 8) (EC 2.1.1.163), encoded by NC_022997_1_1574480_1573734.
- S-Adenosyl-L-methionine + 2-[(2E,6E,10E,14E,18E)-3,7,11,15,19,23-hexamethyltetracosa-2,6,10,14,18,22-hexaen-1-yl]naphthalene-1,4-diol → H+ + S-Adenosyl-homocysteine + Menaquinol6 in the cytosol. RXN-9220 (EC 2.1.1.163), encoded by NC_022997_1_1574480_1573734.